1538463.5 (emmamglass/ProbioticsAndWomensHealth), a genome-scale metabolic model of Nocardia donostiensis: subsystems with one or two reactions
The model file names no subsystems; reactions are grouped by the subsystem or pathway that their identifiers have in BiGG, VMH, KEGG or MetaCyc, so a group may be only a fragment of its pathway.
Identifiers like dex:HWD60_13890 are KEGG genes, often of other species, which seem to stand in for this genome's matching genes.

unsaturated, even numbered fatty acid beta-oxidation
1. Atech2, EC 4.2.1.119, 4.2.1.17, 4.2.1.55
   3-Hydroxybutanoyl-CoA ⇌ H2O + Crotonyl-CoA  (cytosol)
   Genes: dex:HWD60_13890 or pmad:BAY61_12080 or ome:OLMES_2457 or ntp:CRH09_05000 or ncy:NOCYR_0512 or ncy:NOCYR_0541 or mcht:MCHIJ_42380 or nfa:NFA_10390 or nbr:O3I_006115 or sacg:FDZ84_24150 or ncy:NOCYR_5306 or ncy:NOCYR_0392 or nbr:O3I_037745 or ncy:NOCYR_4053 or nod:FOH10_33520 or ncy:NOCYR_0691 or nbr:O3I_010045 or nbr:O3I_002830

cyanate degradation
1. Carbonic acid hydro-lyase, EC 4.2.1.1
   H+ + H2CO3 ⇌ CO2 + H2O  (cytosol)
   Genes: nbr:O3I_002430 or ncy:NOCYR_3613 or sur:STAUR_2177 or mrm:A7982_13556 or nno:NONO_c15480

superpathway of seleno-compound metabolism
1. O3-Acetyl-L-serine acetate-lyase (adding hydrogen sulfide), EC 2.5.1.47
   Selenide + O-Acetyl-L-serine ⇌ Selenocysteine + Acetate  (cytosol)
   Genes: pfla:Pflav_073950 or ncy:NOCYR_4954 or nfa:PNF1_240

N-Glycan biosynthesis
1. GDPmannose:dolichyl-phosphate O-beta-D-mannosyltransferase, EC 2.4.1.83
   GDP-mannose + Dolichyl phosphate + H+ ⇌ Dolichyl phosphate D-mannose + GDP  (cytosol)
   Genes: oai:OLEAN_C32750 or wwe:P147_WWE3C01G0083 or nph:NP_4658A or nah:F5544_03405
2. Dolichyl-phosphate beta-glucosyltransferase, EC 2.4.1.117
   UDP-glucose + H+ + Dolichyl phosphate ⇌ Dolichyl beta-D-glucosyl phosphate + UDP  (cytosol)
   Genes: actw:F7P10_26010

Penicillin and cephalosporin biosynthesis
1. Cephalosporin-C acetylhdrolase, EC 3.1.1.41
   Cephalosporin C + H2O ⇌ Deacetylcephalosporin C + Acetate + H+  (cytosol)
   Genes: iva:Isova_2514 or strr:EKD16_07995
2. N-(5-Amino-5-Carboxypentanoyl)-L-Cysteinyl-D-Valine Synthase, EC 6.3.2.26
   H2O + 3 ATP + L-Cysteine + L-Valine + L-2-Aminoadipate → ACV + 3 PPi + 3 AMP + 6 H+  (cytosol)
   Genes: sct:SCAT_5684 or psuu:Psuf_059700 or aab:A4R43_03220

Lipoic acid metabolism
1. octanoyl-[acp]:protein N6-octanoyltransferase, EC 2.3.1.181
   Apoprotein + Octanoyl-ACP ⇌ Protein N6-(octanoyl)lysine + ACP + H+  (cytosol)
   Genes: ncy:NOCYR_1802 or sur:STAUR_4666

Phenylpropanoid biosynthesis
1. S-Adenosyl-L-Methionine:Caffeoyl-Coa 3-O-Methyltransferase, EC 2.1.1.104
   5-Hydroxyferuloyl-CoA + S-Adenosyl-L-methionine ⇌ Sinapoyl-CoA + S-Adenosyl-homocysteine + H+  (cytosol)
   Genes: pdu:PDUR_10940 or rca:Rcas_1933 or salo:EF888_06155
2. Beta-D-Glucosyl-2-Coumarinate Glucohydrolase, EC 3.2.1.21
   beta-D-Glucosyl-2-coumarinate + H2O ⇌ 2-Coumarinate + beta-D-Glucose  (cytosol)
   Genes: lxy:O159_27230 or mfol:DXT68_14260 or nfa:NFA_29580 or ncy:NOCYR_2713

beta-alanine biosynthesis II
1. Propionate--Coa Ligase, EC 6.2.1.1, 6.2.1.17
   ATP + CoA + Propionate → PPi + AMP + H+ + Propionyl-CoA  (cytosol)
   Genes: diz:CT688_03540 or psea:WY02_19065 or msv:Mesil_1587 or rch:RUM_09930 or ncy:NOCYR_0331 or mhd:Marky_1817 or nfa:NFA_41510 or nbr:O3I_003740

molybdenum cofactor biosynthesis
1. ATP:molybdopterin adenylyltransferase, EC 2.7.7.75
   Molybdopterin + ATP ⇌ 5'-O-{[({[(5aR,8R,9aR)-2-amino-4-oxo-6-sulfanyl-7-sulfido-3,5,5a,8,9a,10-hexahydro-4H-pyrano[3,2-g]pteridin-8-yl]methoxy}phosphinato)oxy]phosphinato}adenosine + PPi  (cytosol)
   Genes: fpa:FPR_05300 or rpne:NCTC8284_03738
2. Adenylyl-Molybdopterin:Molybdate Molybdate Transferase (Amp-Forming), EC 2.10.1.1
   Molybdate + 5'-O-{[({[(5aR,8R,9aR)-2-amino-4-oxo-6-sulfanyl-7-sulfido-3,5,5a,8,9a,10-hexahydro-4H-pyrano[3,2-g]pteridin-8-yl]methoxy}phosphinato)oxy]phosphinato}adenosine + H+ ⇌ Mo-molybdopterin + H2O + AMP  (cytosol)
   Genes: iva:Isova_2221 or aai:AARI_04680 or ncy:NOCYR_4082 or ncy:NOCYR_4271 or ncy:NOCYR_4728 or lxl:KDY119_02433

glycerol degradation V
1. Phosphoenolpyruvate:glycerone phosphotransferase, EC 2.7.1.121
   Glycerone + Phosphoenolpyruvate → Pyruvate + Glycerone-phosphate  (cytosol)
   Genes: nod:FOH10_14170 or nah:F5544_37525

superpathway of cytosolic glycolysis (plants), pyruvate dehydrogenase and TCA cycle
1. 2-Oxoglutarate dehydrogenase complex, EC 1.2.1.M9, 1.2.4.2, 1.8.1.4
   NAD + CoA + 2-Oxoglutarate ⇌ NADH + CO2 + Succinyl-CoA  (cytosol)
   Genes: nno:NONO_c21950 or gob:Gobs_4170 or cthm:CFE_2278 or sacg:FDZ84_01810 or nbr:O3I_019205 or ncy:NOCYR_1805 or ntp:CRH09_37415

nylon-6 oligomer degradation
1. N-(6-Aminohexanoyl)-6-aminohexanoate amidohydrolase, EC 3.5.1.46
   N-(6-Aminohexanoyl)-6-aminohexanoate + H2O ⇌ 2 Epsilcapramine  (cytosol)
   Genes: ag:BAA05087

Aminoacyl-tRNA biosynthesis
1. Glu-Trna(Gln):L-Glutamine Amido-Ligase(Adp-Forming), EC 6.3.5.7
   Glu-tRNA(Gln) + H2O + ATP + L-Glutamine ⇌ Gln-tRNA(Gln) + ADP + Phosphate + L-Glutamate + H+  (cytosol)
   Genes: nfr:ERS450000_05672 or ncy:NOCYR_3988 or nbr:O3I_030455 or rsp:RSP_3369 or nfa:NFA_42590
2. Asp-tRNA(Asn):L-glutamine amido-ligase (ADP-forming), EC 6.3.5.6
   Asn-tRNA(Asn) + ADP + Phosphate + L-Glutamate + 2 H+ ⇌ Asp-tRNA(Asn) + H2O + ATP + L-Glutamine  (cytosol)
   Genes: nfr:ERS450000_05672 or ncy:NOCYR_3988 or nbr:O3I_030455 or rsp:RSP_3369 or nfa:NFA_42590

Butirosin and neomycin biosynthesis
1. FMN reductase, EC 1.5.1.-, 1.5.1.29, 1.5.1.38
   NADPH + FMN + H+ ⇌ NADP + FMNH2  (cytosol)
   Genes: mdx:BTO20_15155
2. FMNH2:NAD+ oxidoreductase, EC 1.5.1.-, 1.5.1.29, 1.5.1.39
   NAD + FMNH2 ⇌ NADH + FMN + H+  (cytosol)
   Genes: nfa:NFA_28410 or lde:LDBND_1905

Phosphonate and phosphinate metabolism
1. acetyl-CoA:demethylphosphinothricin N-acetyltransferase, EC 2.3.1.-, 2.3.1.183
   Demethylphosphinothricin + Acetyl-CoA ⇌ N-Adpt + CoA + H+  (cytosol)
   Genes: sxi:SXIM_43020 or mmw:Mmwyl1_0488
2. N-acetyldemethylphosphinothricin:L-alanine:L-alanine ligase(AMP-forming)
   N-Adpt + H2O + 3 ATP + 2 L-Alanine ⇌ N-Acetyldemethylphosphinothricin tripeptide + 3 PPi + 3 AMP + 6 H+  (cytosol)
   Genes: ag:CAJ14037

pyruvate fermentation to acetate and lactate I
1. Pyruvate Dehydrogenase, EC 1.2.1.-, 1.2.1.M10, 1.2.4.1
   NAD + CoA + Pyruvate ⇌ NADH + CO2 + Acetyl-CoA  (cytosol)
   Genes: ncy:NOCYR_1090 or ntr:B0W44_10590 or nbr:O3I_019190 or ncy:NOCYR_1092 or nbr:O3I_019200 or ntp:CRH09_11360 or nfr:ERS450000_02547 or cthm:CFE_2278 or sacg:FDZ84_01810 or nbr:O3I_019205 or ncy:NOCYR_1091 or thi:THI_0480 or ntp:CRH09_37415

Biosynthesis of siderophore group nonribosomal peptides
1. Isochorismate Pyruvate-Lyase (Salicylate-Forming), EC 4.2.99.21
   Isochorismate → Pyruvate + SALC  (cytosol)
   Genes: aori:SD37_07295 or amr:AM1_2333 or ncy:NOCYR_0625

Dioxin degradation
1. 2,3-Dihydroxy-4'-Chlorobiphenyl:Oxygen 1,2-Oxidoreductase (Decyclizing), EC 1.13.11.39
   2,3-Dihydroxy-4'-chlorobiphenyl + O2 → 2-Hydroxy-6-oxo-6-(4'-chlorophenyl)-hexa-2,4-dienoate + H+  (cytosol)
   Genes: psd:DSC_09355
2. Biphenyl-2,3-diol:oxygen 1,2-oxidoreductase (decyclizing), EC 1.13.11.39
   3-Phenylcatechol + O2 → 2,6-Dioxo-6-phenylhexa-3-enoate + H+  (cytosol)
   Genes: psd:DSC_09355

DDT degradation
1. rxn03569, EC 1.13.11.-
   1,1-Dichloro-2-(dihydroxy-4'-chlorophenyl)-2-(4'- chlorophenyl)ethylene + O2 → 6-Oxo-2-hydroxy-7-(4'-chlorophenyl)-3,8,8-trichloroocta-2E,4E,7E- trienoate + H+  (cytosol)
   Genes: psd:DSC_09355

Biosynthesis of type II polyketide products
1. rxn04527
   (S)-DNPA + 2 H+ ⇌ 5-Deoxodihydrokalafungin  (cytosol)
   Genes: sco:SCO5075 or sdv:BN159_2506

Kdo transfer to lipid IVA III (Chlamydia)
1. Cmp-3-Deoxy-D-Manno-Oct-2-Ulosonate:(Kdo)2-Lipid Iva 3-Deoxy-D-Manno-Oct-2-Ulosonate Transferase [(2->8) Glycosidic Bond-Forming], EC 2.4.99.14
   CMP-KDO + kdo2-lipid iva ⇌ Kdo3-lipid IVA + CMP + H+  (cytosol)
   Genes: hhl:Halha_2401

rebeccamycin biosynthesis
1. Dichlorochromopyrrolate,Nadh:Oxygen 2,5-Oxidoreductase (Dichloroarcyriaflavin A-Forming), EC 1.13.12.17
   3,4-Bis(7-chloroindol-3-yl)pyrrole-2,5-dicarboxylate + 4 NADH + 4 O2 + 6 H+ → Dichloroarcyriaflavin A + 6 H2O + 4 NAD + 2 CO2  (cytosol)
   Genes: ag:BAC10677
2. S-Adenosyl-L-Methionine:Demethylrebeccamycin-D-Glucose O-Methyltransferase, EC 2.1.1.164
   1,11-dichloro-12-(beta-D-glucopyranosyl)-12,13-dihydro-5H-indolo[2,3-a]pyrrolo[3,4-c]carbazole-5,7(6H)-dione + S-Adenosyl-L-methionine ⇌ 1,11-dichloro-12-(4-O-methyl-beta-D-glucopyranosyl)-12,13-dihydro-5H-indolo[2,3-a]pyrrolo[3,4-c]carbazole-5,7(6H)-dione + S-Adenosyl-homocysteine + H+  (cytosol)
   Genes: ag:BAC10678

L-lysine degradation VI
1. L-Lysine:2-oxoglutarate 6-aminotransferase, EC 2.6.1.36
   2-Oxoglutarate + L-Lysine ⇌ 2-Aminoadipate 6-semialdehyde + L-Glutamate  (cytosol)
   Genes: ncy:NOCYR_1048

D-Arginine and D-ornithine metabolism
1. D-Threo-2,4-Diaminopentanoate:Nadp+ Oxidoreductase(Deaminating), EC 1.4.1.12
   2,4-Diaminopentanoate + H2O + NADP ⇌ 2-Amino-4-oxopentanoate + NADPH + NH3 + H+  (cytosol)
   Genes: kphy:AOZ06_32340 or nad:NCTC11293_03329 or ncy:NOCYR_3175
2. D-threo-2,4-diaminopentanoate:NAD+ oxidoreductase (deaminating), EC 1.4.1.12
   H2O + NAD + 2,4-Diaminopentanoate ⇌ NADH + NH3 + H+ + 2-Amino-4-oxopentanoate  (cytosol)
   Genes: kphy:AOZ06_32340 or nad:NCTC11293_03329 or ncy:NOCYR_3175

citrate lyase activation
1. Atp:3'-Dephospho-Coa 5-Triphosphoribosyltransferase, EC 2.4.2.52, 2.7.8.25
   ATP + Dephospho-CoA ⇌ 2'-(5''-triphosphoribosyl)-3'-dephospho-CoA + Adenine  (cytosol)
   Genes: auh:AWM75_07060

sulfide oxidation III (persulfide dioxygenase)
1. S-sulfanylglutathione:oxygen oxidoreductase, EC 1.13.11.18
   S-Sulfanylglutathione + H2O + O2 → GSH + H+ + Sulfite  (cytosol)
   Genes: cbaa:SRAA_0536

patulin biosynthesis
1. Acyl-Coa:Malonyl-Coa C-Acyltransferase (Decarboxylating, Oxoacyl-Reducing, Thioester-Hydrolysing And Cyclizing), EC 2.3.1.165
   NADPH + Acetyl-CoA + 3 H+ + 3 Malonyl-CoA → 6-Methylsalicylate + H2O + NADP + 4 CoA + 3 CO2  (cytosol)
   Genes: mcab:HXZ27_20980 or ag:AAZ77673

trehalose degradation I (low osmolarity)
1. R06113, EC 3.2.1.122, 3.2.1.93
   H2O + Trehalose 6-phosphate ⇌ beta-D-Glucose + beta-D-Glucose 6-phosphate  (cytosol)
   Genes: elp:P12B_c3817

enterobacterial common antigen biosynthesis
1. Udp-N-Acetyl-D-Glucosamine:Undecaprenyl-Phosphate N-Acetyl-D-Glucosamine Phosphotransferase, EC 2.7.8.33
   UDP-N-acetylglucosamine + Undecaprenylphosphate ⇌ Undecaprenyl diphospho N-acetyl-glucosamine + UMP  (cytosol)
   Genes: ncy:NOCYR_1128

flaviolin dimer and mompain biosynthesis
1. flaviolin,NADPH:oxygen oxidoreductase, EC 1.14.21.7
   2 Flaviolin + NADPH + O2 + H+ → 3,8'-Biflaviolin + 2 H2O + NADP  (cytosol)
   Genes: spun:BFF78_05845
2. flaviolin,NADPH:oxygen oxidoreductase, EC 1.14.21.7
   2 Flaviolin + NADPH + O2 + H+ → 3,3'-Biflaviolin + 2 H2O + NADP  (cytosol)
   Genes: spun:BFF78_05845

Biosynthesis of vancomycin group antibiotics
1. rxn04476
   dTDP-3-amino-2,3,6-trideoxy-D-threo-hexopyranos-4-ulose + S-Adenosyl-L-methionine → dTDP-3-amino-2,3,6-trideoxy-C-methyl-D-erythro-hexopyranos-4-ulose + S-Adenosyl-homocysteine + H+  (cytosol)
   Genes: ahm:TL08_05820

Puromycin biosynthesis
1. rxn03942, EC 2.3.-.-
   N6,N6,O-Trimethylpuromycin-5'-phosphate + Acetyl-CoA → N-Acetyl-N6,N6,O-tridemethylpuromycin-5'-phosphate + CoA + H+  (cytosol)
   Genes: ag:AAA64928

Polyketide sugar unit biosynthesis
1. rxn04290, EC 4.2.1.-
   dTDP-4-oxo-6-deoxy-D-glucose → dTDP 1-ester with (6R)-5,6-dihydro-4-hydroxy-6-methyl-5-oxo-2H-pyran + H2O  (cytosol)
   Genes: ag:ABV49606
2. rxn06929, EC 4.2.1.-, 4.2.1.159
   dTDP-4-oxo-6-deoxy-D-glucose → dTDP-3,4-dioxo-2,6-dideoxy-D-glucose + H2O  (cytosol)
   Genes: ag:ABV49606

methanol oxidation to carbon dioxide
1. S-(Hydroxymethyl)Mycothiol:Nad+ Oxidoreductase, EC 1.1.1.306
   (1S,2R,3R,4S,5S,6R)-2,3,4,5,6-pentahydroxycyclohexyl 2-{[N-acetyl-S-(hydroxymethyl)-L-cysteinyl]amino}-2-deoxy-alpha-D-glucopyranoside + NAD ⇌ S-Formylmycothiol + NADH + H+  (cytosol)
   Genes: ncy:NOCYR_4400 or bfa:Bfae_21860

Ether lipid metabolism
1. R07385, EC 3.1.4.4
   Plasmenylethanolamine + H2O ⇌ 2-Acyl-1-(1-alkenyl)-sn-glycero-3-phosphate + H+ + Aminoethanol  (cytosol)
   Genes: eba:ebA6946

superpathway of (Kdo)2-lipid A biosynthesis
1. D-Arabinose-5-Phosphate Aldose-Ketose-Isomerase, EC 5.3.1.13
   D-Ribulose5-phosphate ⇌ D-Arabinose5-phosphate  (cytosol)
   Genes: rce:RC1_3797

base-degraded thiamine salvage
1. 4-amino-5-aminomethyl-2-methylpyrimidine aminohydrolase, EC 3.5.99.2
   NH3 + Toxopyrimidine → (4-amino-2-methylpyrimidin-5-yl)methanaminium + H2O + H+  (cytosol)
   Genes: noz:DMB37_30555

bile acid 7alpha-dehydroxylation
1. 7alpha,12alpha-dihydroxy-3-oxochol-4-enoate hydro-lyase, EC 4.2.1.106
   7alpha,12alpha-Dihydroxy-3-oxochol-4-enoate → 12alpha-Hydroxy-3-oxochola-4,6-dienoate + H2O  (cytosol)
   Genes: ag:AAC45413

acetyl-CoA fermentation to butanoate II
1. (S)-3-Hydroxybutanoyl-CoA:NADP+ oxidoreductase, EC 1.1.1.157, 1.1.1.36
   3-Hydroxybutanoyl-CoA + NADP ⇌ NADPH + H+ + Acetoacetyl-CoA  (cytosol)
   Genes: nbr:O3I_022790 or ncy:NOCYR_5050

Tropane, piperidine and pyridine alkaloid biosynthesis
1. pseudotropine:NADP+ 3-oxidoreductase, EC 1.1.1.206
   Tropine + NADP ⇌ Tropinone + NADPH + H+  (cytosol)
   Genes: wma:WM2015_2901

capsaicin biosynthesis
1. rxn41088_c
   9 NADPH + 8 H+ + Isobutyryl-CoA + 2 Malonyl-acyl-carrierprotein- ⇌ (E)-8-methyl-6-nonenoate + 5 H2O + 9 NADP + CoA + 2 ACP  (cytosol)
2. RXN-8926
   3 H2O + H+ + Isobutyryl-CoA + 2 Malonyl-acyl-carrierprotein- ⇌ 4 O2 + CoA + 2 ACP + (E)-8-methyl-6-nonenoate  (cytosol)

anaerobic aromatic compound degradation (Thauera aromatica)
1. phenylacetyl-CoA dehydrogenase, EC 1.17.5.1
   H2O + Phenylacetyl-CoA + 2 Ubiquinone-8 → Phenylglyoxylyl-CoA + 2 Ubiquinol-8  (cytosol)

L-methionine biosynthesis IV (archaea)
1. rxn41427_c, EC 2.8.1.m
   2 Reduced-ferredoxins + 3 H+ + H2S + L-Aspartate4-semialdehyde ⇌ 2 Oxidized-ferredoxins + H2O + Homocysteine  (cytosol)

iron reduction and absorption
1. RXN-9458.ce
   2 Fe2+ [extracellular] ⇌ 2 Fe2+ [cytosol]

1,3-propanediol biosynthesis (engineered)
1. D-glucose transport in via proton symport
   D-Glucose [extracellular] + H+ [extracellular] ⇌ D-Glucose [cytosol] + H+ [cytosol]